One subsystem of bin_19_unicycler (gzampieri/coco_paper), a genome-scale metabolic model of an organism or community that the file does not name: 5 reactions and 4 genes.
The model file names no subsystems; reactions are grouped by the subsystem or pathway that their identifiers have in BiGG, VMH, KEGG or MetaCyc, so a group may be only a fragment of its pathway.

- ATP + L-Glutamate + Ammonium -> ADP + L-Glutamine + H+ + Phosphate in the cytosol. Glutamine synthetase (EC 6.3.1.2), encoded by bin_19_unicycler__13_17.
- L-Glutamate + H+ -> 4-Aminobutanoate + CO2 in the cytosol. Glutamate Decarboxylase (EC 4.1.1.15), encoded by bin_19_unicycler__21_8.
- L-Glutamate + H2O + NAD+ -> 2-Oxoglutarate + H+ + NADH + Ammonium in the cytosol. Glutamate dehydrogenase  NAD (EC 1.4.1.4), encoded by bin_19_unicycler__18_6.
- L-Glutamate + H2O + NADP+ <-> 2-Oxoglutarate + H+ + NADPH + Ammonium in the cytosol. Glutamate dehydrogenase (NADP) (EC 1.4.1.4), encoded by bin_19_unicycler__18_6.
- L-Glutamine + H2O -> L-Glutamate + Ammonium in the periplasm. Glutaminase (EC 6.3.5.5), encoded by bin_19_unicycler__10_37.

Subsystem: Glutamate metabolism